One subsystem of Lactobacillus casei strain P1 (Tjmoutinho/Lactobacillus), a genome-scale metabolic model of Lacticaseibacillus casei: 9 reactions and 10 genes.
The model file names no subsystems; reactions are grouped by the subsystem or pathway that their identifiers have in BiGG, VMH, KEGG or MetaCyc, so a group may be only a fragment of its pathway.

reaction | equation | compartment | EC | gene rule | PMID
ATP:(R)-mevalonate 5-phosphotransferase | ATP + Mevalonic acid <-> ADP + H+ + 5-phosphomevalonate | cytosol | 2.7.1.36 | 1582__SBML_DOTiSBML_DOT__peg_._590 | -
ATP:(R)-5-phosphomevalonate phosphotransferase | ATP + H+ + 5-phosphomevalonate <-> ADP + 5-diphosphomevalonate | cytosol | 2.7.4.2 | 1582__SBML_DOTiSBML_DOT__peg_._40 | -
ATP:(R)-5-diphosphomevalonate carboxy-lyase (adding ATP; isopentenyl-diphosphate-forming) | ATP + 5-diphosphomevalonate -> ADP + Phosphate + CO2 + Isopentenyldiphosphate | cytosol | 4.1.1.33 | 1582__SBML_DOTiSBML_DOT__peg_._591 | -
trans,trans-Farnesyl-diphosphate:isopentenyl-diphosphate farnesyltranstransferase | Isopentenyldiphosphate + Farnesyldiphosphate -> PPi + H+ + Geranylgeranyl diphosphate | cytosol | 2.5.1.29 | (1582__SBML_DOTiSBML_DOT__peg_._1886 or 1582__SBML_DOTiSBML_DOT__peg_._746) or 1582__SBML_DOTiSBML_DOT__peg_._747 | -
Isopentenyl-diphosphate delta3-delta2-isomerase | Isopentenyldiphosphate <-> DMAPP | cytosol | 5.3.3.2 | 1582__SBML_DOTiSBML_DOT__peg_._592 | -
Dimethylallyl-diphosphate:isopentenyl-diphosphate | Isopentenyldiphosphate + DMAPP -> PPi + H+ + Geranyldiphosphate | cytosol | 2.5.1.1 | 1582__SBML_DOTiSBML_DOT__peg_._2298 | -
Geranyl-diphosphate:isopentenyl-diphosphate geranyltrans-transferase | Isopentenyldiphosphate + Geranyldiphosphate -> PPi + H+ + Farnesyldiphosphate | cytosol | 2.5.1.10 | 1582__SBML_DOTiSBML_DOT__peg_._2298 or 1582__SBML_DOTiSBML_DOT__peg_._2298 | -
Undecaprenyl diphosphate synthase | 8 Isopentenyldiphosphate + Farnesyldiphosphate <-> 8 PPi + 8 H+ + Bactoprenyl diphosphate | cytosol | 2.5.1.31 | 1582__SBML_DOTiSBML_DOT__peg_._2355 | -
(R)-Mevalonate:NAD+ oxidoreductase (CoA-acetylating) | 2 NAD + CoA + Mevalonic acid <-> 2 NADH + 2 H+ + HMG-CoA | cytosol | 1.1.1.88 | 1582__SBML_DOTiSBML_DOT__peg_._2914 | -

Subsystem: Terpenoid backbone biosynthesis